Homologous recombination - Chlamydia trachomatis L2/25667R
KEGG pathway ctrr03440
Organism: Chlamydia trachomatis L2/25667R (Prokaryotes > Bacteria > Chlamydiota > Chlamydia)
The steps and any description are KEGG's general ones. This genome's genes are matched to them by orthology.
Only part of this genome's gene assignments is listed here.
Class: Genetic Information Processing > Replication and repair

[Genes]
* L225667R_00897: polynucleotide phosphorylase/polyadenylase [K00962; EC 2.7.7.8]
* L225667R_00530: Holliday junction resolvase [K01159; EC 3.1.21.10]
* L225667R_00525: replicative DNA helicase [K02314; EC 5.6.2.3]
* L225667R_00842: DNA primase [K02316; EC 2.7.7.101]
* L225667R_00575: DNA polymerase III subunit alpha [K02337; EC 2.7.7.7]
* L225667R_00078: DNA polymerase III subunit beta [K02338; EC 2.7.7.7]
* L225667R_00049: hypothetical protein [K02340; EC 2.7.7.7]
* L225667R_00267: DNA polymerase III subunit epsilon [K02342; EC 2.7.7.7]
* L225667R_00565: DNA polymerase III subunit epsilon [K02342; EC 2.7.7.7]
* L225667R_00189: DNA polymerase III subunit delta' [K02343; EC 2.7.7.7]
* L225667R_00346: DNA polymerase III subunits gamma and tau [K02343; EC 2.7.7.7]
* L225667R_00042: Holliday junction DNA helicase RuvB [K03551; EC 5.6.2.4]
* L225667R_00035: exonuclease V subunit alpha [K03581; EC 3.1.11.5]
* L225667R_00687: exonuclease V subunit alpha [K03581; EC 3.1.11.5]
* L225667R_00674: exonuclease V subunit beta [K03582; EC 3.1.11.5]
* L225667R_00675: Exonuclease V gamma subunit [K03583; EC 3.1.11.5]
* L225667R_00641: DNA-dependent helicase II [K03657; EC 5.6.2.4]
* L225667R_00828: primosome assembly protein PriA [K04066; EC 5.6.2.4]
* L225667R_00246: recombination protein RecR [K06187]
